UDP-N-acetyl-D-glucosamine biosynthesis II in Pseudoflavonifractor capillosus ATCC 29799
Subsystem of Generated by homology with MetaCyc database (JunGeng/Microbiota-D3), a genome-scale metabolic model of Pseudoflavonifractor capillosus ATCC 29799. It holds 4 reactions and 6 genes.

1. glucokinase;alpha-D-glucopyranose 6-kinase;ATP:D-glucose 6-phosphotransferase;hexokinase (GLUCOKIN-RXN), EC 2.7.1.1, 2.7.1.2
   ATP + D-Glucose => ADP + D-glucose-6-phosphate + H+  (system)
   Genes: WP_006571473.1 or WP_006572050.1 or WP_006574737.1

2. phosphohexose isomerase;phosphoglucose isomerase;glucose-6-phosphate isomerase;Glucose-6-phosphate isomerase;glucose 6-phosphate isomerase (PGLUCISOM-RXN), EC 5.3.1.9
   D-glucose-6-phosphate <=> beta-D-fructofuranose 6-phosphate  (system)
   Genes: WP_040648040.1

3. glutamine:fructose-6-phosphate amidotransferase;D-glucosamine-6-phosphate synthase;glutaminemdashfructose-6-phosphate transaminase;glucosamine:fructose-6-phosphate aminotransferase;L-glutaminemdashD-fructose-6-phosphate aminotransferase;glucosamine-fructose-6-phosphate aminotransferase (L-GLN-FRUCT-6-P-AMINOTRANS-RXN), EC 2.6.1.16
   beta-D-fructofuranose 6-phosphate + L-glutamine <=> D-Glucosamine phosphate + L-glutamate  (system)
   Genes: WP_006575187.1

4. UDP-N-acetylglucosamine pyrophosphorylase;N-acetylglucosamine-1-phosphate uridylyltransferase;N-acetylglucosamine-1-phosphate uridyltransferase;UDP-N-acetylglucosamine diphosphorylase (NAG1P-URIDYLTRANS-RXN), EC 2.7.7.23
   N-acetyl-alpha-D-glucosamine 1-phosphate + H+ + UTP => diphosphate + UDP-N-acetyl-alpha-D-glucosamine  (system)
   Genes: WP_006570889.1

Genes: WP_006575187.1, WP_006571473.1, WP_006572050.1, WP_006574737.1, WP_040648040.1, WP_006570889.1